Lactobacillus brevis ATCC 14869 (Tjmoutinho/Lactobacillus): Glycerolipid metabolism
Organism: Levilactobacillus brevis ATCC 14869 = DSM 20054
5 reactions and 11 genes.
The model file names no subsystems; reactions are grouped by the subsystem or pathway that their identifiers have in BiGG, VMH, KEGG or MetaCyc, so a group may be only a fragment of its pathway.

1. glycerol:NAD+ 2-oxidoreductase, EC 1.1.1.6
   NAD + Glycerol ⇌ NADH + H+ + Glycerone  (cytosol)
   Genes: 649758_._3_._peg_._1859 or 649758_._3_._peg_._1859

2. ATP:glycerol 3-phosphotransferase, EC 2.7.1.30
   ATP + Glycerol ⇌ ADP + H+ + Glycerol-3-phosphate  (cytosol)
   Genes: 649758_._3_._peg_._1026 or 649758_._3_._peg_._1665

3. Glycerol:NAD+ oxidoreductase, EC 1.1.1.-, 1.1.1.1, 1.1.1.21
   NAD + Glycerol ⇌ NADH + H+ + D-Glyceraldehyde  (cytosol)
   Genes: 649758_._3_._peg_._1362 or 649758_._3_._peg_._224 or 649758_._3_._peg_._2272 or 649758_._3_._peg_._2333 or 649758_._3_._peg_._2369 or 649758_._3_._peg_._579

4. D-Glyceraldehyde:NAD+ oxidoreductase, EC 1.2.1.3
   H2O + NAD + D-Glyceraldehyde → NADH + 2 H+ + Glycerate  (cytosol)
   Genes: 649758_._3_._peg_._428

5. propane-1,3-diol:NAD+ 1-oxidoreductase, EC 1.1.1.202
   NAD + 1,3-Propanediol ⇌ NADH + H+ + 3-Hydroxypropanal  (cytosol)
   Genes: 649758_._3_._peg_._498 or 649758_._3_._peg_._498

Genes: 649758_._3_._peg_._1859, 649758_._3_._peg_._1026, 649758_._3_._peg_._1665, 649758_._3_._peg_._1362, 649758_._3_._peg_._224, 649758_._3_._peg_._2272, 649758_._3_._peg_._2333, 649758_._3_._peg_._2369, 649758_._3_._peg_._579, 649758_._3_._peg_._498, 649758_._3_._peg_._428